One subsystem of metaCycRxns (SysBioChalmers/RAVEN), a genome-scale metabolic model of an organism or community that the file does not name: 7 reactions.

- ATP + CoA + Linolenate → AMP + alpha-Linolenoyl-CoA + PPi. LINOLENOYL-RXN (EC 6.2.1.3), no gene assigned.
- alpha-Linolenoyl-CoA + Malonyl-CoA + H+ → CO2 + CoA + (11Z,14Z,17Z)-3-oxoeicosatrienoyl-CoA. RXN-13441 (EC 2.3.1.199), no gene assigned.
- (11Z,14Z,17Z)-3-oxoeicosatrienoyl-CoA + NADH-P-OR-NOP + H+ → (3R)-hydroxy-(11Z,14Z,17Z)-eicosatrienoyl-CoA + NAD(P)+. RXN-12994 (EC 1.1.1.330), no gene assigned.
- (3R)-hydroxy-(11Z,14Z,17Z)-eicosatrienoyl-CoA → (2E,11Z,14Z,17Z)-eicosatetraenoyl-CoA + H2O. RXN-13001 (EC 4.2.1.134), no gene assigned.
- (2E,11Z,14Z,17Z)-eicosatetraenoyl-CoA + NADH + H+ → (11Z,14Z,17Z)-eicosa-11,14,17-trienoyl-CoA + NAD. RXN-12997 (EC 1.3.1.93), no gene assigned.
- (11Z,14Z,17Z)-eicosa-11,14,17-trienoyl-CoA + 2 FERROCYTOCHROME-B5 + O2 + 2 H+ → (8Z,11Z,14Z,17Z)-Icosatetraenoyl-CoA + 2 Cytochromes-B-Oxidized + 2 H2O. RXN-17106, no gene assigned.
- (8Z,11Z,14Z,17Z)-Icosatetraenoyl-CoA + 2 FERROCYTOCHROME-B5 + O2 + 2 H+ → (5Z,8Z,11Z,14Z,17Z)-eicosa-5,8,11,14,17-pentaenoyl-CoA + 2 Cytochromes-B-Oxidized + 2 H2O. eicosatetraenoyl-CoA Delta5 desaturase (EC 1.14.19.44), no gene assigned.

Subsystem: icosapentaenoate biosynthesis III (8-desaturase, mammals)